AGORA2 Escherichia coli O113 H21 str CL 3: Biotin metabolism
Organism: Escherichia coli O113 H21 str CL 3
17 reactions and 9 genes.

1. 8-amino-7-oxononanoate synthase (AOXSr), EC 2.3.1.47
   L-alanine + proton + Pimeloyl-CoA <-> 8-Amino-7-oxononanoate + Carbon dioxide + Coenzyme A  (cytosol)

2. adenosylmethionine-8-amino-7-oxononanoate transaminase (AMAOTr), EC 2.6.1.62
   8-Amino-7-oxononanoate + S-Adenosyl-L-methionine <-> S-Adenosyl-4-methylthio-2-oxobutanoate + 7,8-Diaminononanoate  (cytosol)
   Genes: 1078029.12.408.peg

3. dethiobiotin synthase (DBTS), EC 6.3.3.3
   ATP + Carbon dioxide + 7,8-Diaminononanoate -> ADP + Dethiobiotin + 3 proton + hydrogenphosphate  (cytosol)
   Genes: 1078029.12.3285.peg or 1078029.12.404.peg

4. Biotin synthase (BTS4), EC 2.8.1.6
   S-Adenosyl-L-methionine + Dethiobiotin + Sulfur -> Biotin + 5-Deoxyadenosine + proton + L-methionine  (cytosol)
   Genes: 1078029.12.407.peg

5. Biotin sulfoxide reductase (BSORx), EC 1.-.-.-
   d-biotin d-sulfoxide + proton + Nicotinamide adenine dinucleotide - reduced -> Biotin + Water + Nicotinamide adenine dinucleotide  (cytosol)
   Genes: KEM_RS0118140

6. Biotin sulfoxide reductase (BSORy), EC 1.-.-.-
   d-biotin d-sulfoxide + proton + Nicotinamide adenine dinucleotide phosphate - reduced -> Biotin + Water + Nicotinamide adenine dinucleotide phosphate  (cytosol)
   Genes: KEM_RS0118140

7. biotin-carboxyl-carrier-protein:carbon-dioxide ligase (ADP-forming) (BTNCLi)
   Holocarboxylase (biotin covalent bound to Lys residue of apoC) + ATP + Bicarbonate -> ADP + Carboxybiotin-carboxyl-carrier protein + proton + hydrogenphosphate  (cytosol)
   Genes: KEM_RS0113660 and unknown gene and KEM_RS0110045 and KEM_RS0113655

8. Malonyl-CoA methyltransferase BioC (MALCOAMT), EC 2.1.1.197
   S-Adenosyl-L-methionine + Malonyl-CoA -> S-Adenosyl-L-homocysteine + Malonyl-CoA methyl ester  (cytosol)

9. Malonyl-CoA condensation catalyzed by FabH (MALCOACD)
   proton + Malonyl-[acyl-carrier protein] + Malonyl-CoA methyl ester -> 3-ketoglutaryl-ACP methyl ester + Carbon dioxide + Coenzyme A  (cytosol)

10. 3-ketoacyl-ACP-reductase (FabG) (3OAACPR1)
   3-ketoglutaryl-ACP methyl ester + proton + Nicotinamide adenine dinucleotide phosphate - reduced -> 3-hydroxyglutaryl-ACP methyl ester + Nicotinamide adenine dinucleotide phosphate  (cytosol)

11. 3-hydroxyacyl-ACP-dehydratase (FabZ) (3HACPR1)
   3-hydroxyglutaryl-ACP methyl ester -> Enoylglutaryl-ACP methyl ester + Water  (cytosol)

12. Enoyl-ACP-reductase (FabI) (EACPR1)
   Enoylglutaryl-ACP methyl ester + proton + Nicotinamide adenine dinucleotide phosphate - reduced -> Glutaryl-ACP methyl ester + Nicotinamide adenine dinucleotide phosphate  (cytosol)

13. Glutaryl-ACP condensation catalyzed by FabB or FabF (GACPCD)
   Glutaryl-ACP methyl ester + proton + Malonyl-[acyl-carrier protein] -> 3-ketopimeloyl-ACP methyl ester + acyl carrier protein + Carbon dioxide  (cytosol)

14. 3-ketoacyl-ACP-reductase (FabG) (3OAACPR2)
   3-ketopimeloyl-ACP methyl ester + proton + Nicotinamide adenine dinucleotide phosphate - reduced -> 3-hydroxypimeloyl-ACP methyl ester + Nicotinamide adenine dinucleotide phosphate  (cytosol)

15. 3-hydroxyacyl-ACP-dehydratase (FabZ) (3HACPR2)
   3-hydroxypimeloyl-ACP methyl ester -> Enoylpimeloyl-ACP methyl ester + Water  (cytosol)

16. Enoyl-ACP-reductase (FabI) (EACPR2)
   Enoylpimeloyl-ACP methyl ester + proton + Nicotinamide adenine dinucleotide phosphate - reduced -> Nicotinamide adenine dinucleotide phosphate + Pimeloyl-ACP methyl ester  (cytosol)

17. Cleavage of ester from pimeloyl-ACP methyl ester (BioH) (PMACPME), EC 3.1.1.85
   Water + Pimeloyl-ACP methyl ester -> proton + methanol + Pimeloyl-ACP  (cytosol)
   Genes: 1078029.12.80_4.peg